A KEGG organism pathway
Organism: Klebsiella sp. MPUS7 (Prokaryotes > Bacteria > Enterobacteria > Klebsiella)
The steps and any description are KEGG's general ones. This genome's genes are matched to them by orthology.
Only part of this genome's gene assignments is listed here.

Reaction sequence 1 (genes listed for only part of it)
1. CO2 + D-Ribulose 1,5-bisphosphate => 3-Phospho-D-glycerate. Reaction R00024.
2. 3-Phospho-D-glycerate => 3-Phospho-D-glyceroyl phosphate. Reaction R01512.
3. 3-Phospho-D-glyceroyl phosphate => D-Glyceraldehyde 3-phosphate. D-Glyceraldehyde 3-phosphate + Orthophosphate + NAD+ <=> 3-Phospho-D-glyceroyl phosphate + NADH + H+ (R01061, EC 1.2.1.12). Catalysed by glyceraldehyde 3-phosphate dehydrogenase (phosphorylating): gap (GUC22_14130), gap (GUC22_14350), gapA (GUC22_15540).
4. D-Glyceraldehyde 3-phosphate <=> Glycerone phosphate (R01015, EC 5.3.1.1). Catalysed by triosephosphate isomerase (TIM): tpiA (GUC22_00525).
5. D-Glyceraldehyde 3-phosphate + Glycerone phosphate => D-Fructose 1,6-bisphosphate. D-Fructose 1,6-bisphosphate <=> Glycerone phosphate + D-Glyceraldehyde 3-phosphate (R01068, EC 4.1.2.13). Catalysed by fructose-bisphosphate aldolase, class I: fbaB (GUC22_08235).
6. D-Fructose 1,6-bisphosphate => D-Fructose 6-phosphate. D-Fructose 1,6-bisphosphate + H2O <=> D-Fructose 6-phosphate + Orthophosphate (R00762, EC 3.1.3.11). Catalysed by fructose-1,6-bisphosphatase II: glpX (GUC22_00545).
7. D-Fructose 6-phosphate + D-Glyceraldehyde 3-phosphate <=> D-Erythrose 4-phosphate + D-Xylulose 5-phosphate (R01067, EC 2.2.1.1). Catalysed by transketolase: GUC22_07380, GUC22_17550.
8. D-Erythrose 4-phosphate + Glycerone phosphate => Sedoheptulose 1,7-bisphosphate. Sedoheptulose 1,7-bisphosphate <=> Glycerone phosphate + D-Erythrose 4-phosphate (R01829, EC 4.1.2.13). Catalysed by fructose-bisphosphate aldolase, class I: fbaB.
9. From the product of step 7: D-Erythrose 4-phosphate + D-Fructose 6-phosphate => Sedoheptulose 7-phosphate + D-Glyceraldehyde 3-phosphate. Sedoheptulose 7-phosphate + D-Glyceraldehyde 3-phosphate <=> D-Erythrose 4-phosphate + D-Fructose 6-phosphate (R08575, EC 2.2.1.2). Catalysed by transaldolase: tal (GUC22_11095), tal (GUC22_23045).
10. From the product of step 8: Sedoheptulose 1,7-bisphosphate => Sedoheptulose 7-phosphate. Reaction R01845.
11. Sedoheptulose 7-phosphate + D-Glyceraldehyde 3-phosphate <=> D-Ribose 5-phosphate + D-Xylulose 5-phosphate (R01641, EC 2.2.1.1). Catalysed by transketolase: GUC22_07380, GUC22_17550.
12. D-Ribose 5-phosphate <=> D-Ribulose 5-phosphate (R01056, EC 5.3.1.6). Catalysed by ribose 5-phosphate isomerase A: rpiA (GUC22_03920); ribose 5-phosphate isomerase B: rpiB (GUC22_25095).
13. From the product of step 11: D-Xylulose 5-phosphate => D-Ribulose 5-phosphate. Reaction R01529.
14. D-Ribulose 5-phosphate => D-Ribulose 1,5-bisphosphate. Reaction R01523.

Further reactions
Oxaloacetate => (S)-Malate. (S)-Malate + NAD+ <=> Oxaloacetate + NADH + H+ (R00342, EC 1.1.1.37). Catalysed by malate dehydrogenase: mdh (GUC22_02490).
Oxaloacetate => Phosphoenolpyruvate. ATP + Oxaloacetate <=> ADP + Phosphoenolpyruvate + CO2 (R00341, EC 4.1.1.49). Catalysed by phosphoenolpyruvate carboxykinase (ATP): pckA (GUC22_01800), pckA (GUC22_10290).

This pathway is Carbon fixation in photosynthetic organisms - Klebsiella sp. MPUS7.
KEGG pathway klp00710
Class: Metabolism > Energy metabolism
